One subsystem of iECH74115_1262 (pascalaldo/bigg_models_data), a genome-scale metabolic model of an organism or community that the file does not name: 10 reactions and 22 genes.

reaction | equation | compartment | EC | gene rule | PMID
acetate kinase | Acetate + ATP ⇌ ADP + Acetyl phosphate | cytosol | 2.7.2.1, 2.7.2.15 | ECH74115_4428 or ECH74115_3436 or ECH74115_2584 | -
phosphotransacetylase | Acetyl-CoA + Phosphate ⇌ Coenzyme A + Acetyl phosphate | cytosol | 2.3.1.8 | ECH74115_3437 or ECH74115_3679 | -
acetyl-CoA synthetase | Coenzyme A + ATP + Acetate → Diphosphate + AMP + Acetyl-CoA | cytosol | 6.2.1.1 | ECH74115_5574 | -
acetaldehyde dehydrogenase (acetylating) | Coenzyme A + Nicotinamide adenine dinucleotide + Acetaldehyde ⇌ Acetyl-CoA + Nicotinamide adenine dinucleotide - reduced + H+ | cytosol | 1.2.1.10 | ECH74115_0426 or ECH74115_1725 | -
pyruvate synthase | Coenzyme A + 2 flavodoxin semi oxidized + Pyruvate ⇌ CO2 + 2 Flavodoxin reduced + Acetyl-CoA + H+ | cytosol | - | (ECH74115_0779 and ECH74115_1998) or (ECH74115_4186 and ECH74115_1998) | -
alcohol dehydrogenase (ethanol) | Nicotinamide adenine dinucleotide + Ethanol ⇌ Nicotinamide adenine dinucleotide - reduced + H+ + Acetaldehyde | cytosol | 1.1.1.1, 1.1.1.71 | ECH74115_2090 or ECH74115_1725 or ECH74115_0431 | -
D-lactate dehydrogenase | Nicotinamide adenine dinucleotide + D-Lactate ⇌ Nicotinamide adenine dinucleotide - reduced + H+ + Pyruvate | cytosol | 1.1.1.28 | ECH74115_3259 or ECH74115_2002 | -
pyruvate formate lyase | Coenzyme A + Pyruvate → Acetyl-CoA + Formate | cytosol | 2.3.1.54 | (ECH74115_1063 and ECH74115_1064) or (ECH74115_1063 and ECH74115_4427) or (ECH74115_5411 and ECH74115_5412) or ((ECH74115_1063 and ECH74115_1064) and ECH74115_3816) | -
Pyruvate flavodoxin oxidoreductase | flavodoxin-oxidized + Coenzyme A + Pyruvate + H+ → CO2 + Acetyl-CoA + flavodoxin-reduced | cytosol | 1.2.7.-, 1.2.7.1 | (ECH74115_0779 and ECH74115_1998) or (ECH74115_4186 and ECH74115_1998) | -
oxaloacetate decarboxylase | Oxaloacetate + H+ → Pyruvate + CO2 | cytosol | 1.1.1.38, 1.1.1.40, 4.1.1.3 | ECH74115_2585 | -

Genes: ECH74115_0426, ECH74115_1725, ECH74115_4428, ECH74115_3436, ECH74115_2584, ECH74115_5574, ECH74115_2090, ECH74115_0431, ECH74115_3259, ECH74115_2002, ECH74115_2585, ECH74115_1063, ECH74115_1064, ECH74115_4427, ECH74115_5411, ECH74115_5412, ECH74115_3816, ECH74115_0779, ECH74115_1998, ECH74115_4186, ECH74115_3437, ECH74115_3679

Subsystem: Pyruvate Metabolism